Amino Acid Metabolism in Anaerococcus lactolyticus ATCC 51172
Subsystem of EMBL GEMs Anaerococcus lactolyticus ATCC 51172, a genome-scale metabolic model of Anaerococcus lactolyticus ATCC 51172. It holds 4 reactions and 2 genes.
The model file names no subsystems; reactions are grouped by the subsystem or pathway that their identifiers have in BiGG, VMH, KEGG or MetaCyc, so a group may be only a fragment of its pathway.

reaction | equation | compartment | EC | gene rule | PMID
ALAD_L: L-alanine dehydrogenase | L-Alanine + H2O + NAD+ -> H+ + NADH + Ammonium + Pyruvate | cytosol | 1.4.1.1 | WP_004827808.1 | -
PLPS: Pyridoxal-5-phosphate synthase | Glyceraldehyde 3-phosphate + L-Glutamine + Alpha-D-Ribose 5-phosphate -> L-Glutamate + H+ + 3 H2O + Phosphate + Pyridoxal 5'-phosphate | cytosol | - | - | -
ORNTAC: Ornithine transacetylase | N2-Acetyl-L-ornithine + L-Glutamate <-> N-Acetyl-L-glutamate + Ornithine | cytosol | 2.3.1.35 | WP_050755257.1 | -
STPT1: Phosphoserine:homoserine phosphotransferase | L-Homoserine + O-Phospho-L-serine -> O-Phospho-L-homoserine + L-Serine | cytosol | - | - | -